Organism: Mus musculus
Category: Metabolic
Propagated by homology from PW038349

Description
A triglyceride (TG, triacylglycerol, TAG, or triacylglyceride) is an ester derived from glycerol and three fatty acids. Triglycerides are the main constituents of body fat in humans and other animals, as well as vegetable fat. They are also present in the blood to enable the bidirectional transference of adipose fat and blood glucose from the liver, and are a major component of human skin oils (Wikipedia). De novo biosynthesis of triglycerides is also known as the phosphatidic acid pathway, and it is mainly associated with the liver and adipose tissue. All membrane-localized enzymes are coloured dark green in the image. First, dihydroxyacetone phosphate (or glycerone phosphate) from glycolysis is used by the cytosolic enzyme glycerol-3-phosphate dehydrogenase [NAD(+)] to synthesize sn-glycerol 3-phosphate. Second, the mitochondrial outer membrane enzyme glycerol-3-phosphate acyltransferase esterifies an acyl-group to the sn-1 position of sn-glycerol 3-phosphate to form 1-acyl-sn-glycerol 3-phosphate (lysophosphatidic acid or LPA). The next three steps are localized to the endoplasmic reticulum membrane. The enzyme 1-acyl-sn-glycerol-3-phosphate acyltransferase converts LPA into phosphatidic acid (1,2-diacyl-sn-glycerol 3-phosphate) by esterifying an acyl-group to the sn-2 position of the glycerol backbone. Next, magnesium-dependent phosphatidate phosphatase catalyzes the conversion of phosphatidic acid into diacylglycerol. Last, the enzyme diacylglycerol O-acyltransferase synthesizes triacylglycerol from diacylglycerol and a fatty acyl-CoA.

Proteins
Diacylglycerol O-acyltransferase 1 (Dgat1, Q9Z2A7); Glycerol-3-phosphate acyltransferase 1, mitochondrial (Gpam, Q61586); Phosphatidate phosphatase LPIN1 (Lpin1, Q91ZP3); 1-acyl-sn-glycerol-3-phosphate acyltransferase beta (Agpat2, Q8K3K7); Glycerol-3-phosphate dehydrogenase [NAD(+)], cytoplasmic (Gpd1, P13707)

Metabolites
Anteisoheptadecanoyl-CoA; Anteisopentacosanoyl-CoA; Coenzyme A; DG(8:0/a-17:0/0:0); Dihydroxyacetone phosphate; Glycerol 3-phosphate; Hydrogen Ion; LPA(8:0/0:0); NAD; NADH; Octanoyl-CoA; PA(8:0/a-17:0); Phosphate; TG(8:0/a-17:0/a-25:0); Water

Reactions
1. NADH + Dihydroxyacetone phosphate + Hydrogen Ion => NAD + Glycerol 3-phosphate; catalyst: Glycerol-3-phosphate dehydrogenase [NAD(+)], cytoplasmic (Gpd1)
2. Octanoyl-CoA + Glycerol 3-phosphate => Coenzyme A + LPA(8:0/0:0); catalyst: Glycerol-3-phosphate acyltransferase 1, mitochondrial (Gpam)
3. Transport: LPA(8:0/0:0) [Mitochondrial Outer Membrane] => LPA(8:0/0:0) [Endoplasmic Reticulum Membrane]
4. LPA(8:0/0:0) + Anteisoheptadecanoyl-CoA => Coenzyme A + PA(8:0/a-17:0); catalyst: 1-acyl-sn-glycerol-3-phosphate acyltransferase beta (Agpat2)
5. PA(8:0/a-17:0) + Water => DG(8:0/a-17:0/0:0) + Phosphate; catalyst: Phosphatidate phosphatase LPIN1 (Lpin1)
6. DG(8:0/a-17:0/0:0) + Anteisopentacosanoyl-CoA => Coenzyme A + TG(8:0/a-17:0/a-25:0); catalyst: Diacylglycerol O-acyltransferase 1 (Dgat1)

Linked pathways
Glycolysis via Dihydroxyacetone phosphate

References
PMID 8944226

Pathway: De Novo Triacylglycerol Biosynthesis TG(8:0/a-17:0/a-25:0) (SMP0102937, PW103977)